kegg_model (ArnaudBelcour/kegg2bipartitegraph): Ectoine biosynthesis, aspartate => ectoine
Organism: an organism or community that the file does not name
5 reactions and 9 genes.

reaction | equation | compartment | EC | gene rule | PMID
L-2,4-diaminobutyrate:2-oxoglutarate 4-aminotransferase | L-Glutamate + L-Aspartate 4-semialdehyde → 2-Oxoglutarate + L-2,4-Diaminobutanoate | cytosol | - | K00836 or K15785 | -
acetyl-CoA:L-2,4-diaminobutanoate N4-acetyltransferase | L-2,4-Diaminobutanoate + Acetyl-CoA → N(gamma)-Acetyldiaminobutyrate + CoA | cytosol | - | K06718 | -
ectoine hydro-lyase | N(gamma)-Acetyldiaminobutyrate → H2O + Ectoine | cytosol | - | K06720 | -
ATP:L-aspartate 4-phosphotransferase | ATP + L-Aspartate → ADP + 4-Phospho-L-aspartate | cytosol | - | K00928 or K12524 or K12525 or K12526 | -
L-aspartate-4-semialdehyde:NADP+ oxidoreductase (phosphorylating) | L-Aspartate 4-semialdehyde + Orthophosphate + NADP+ → 4-Phospho-L-aspartate + NADPH + H+ | cytosol | - | K00133 | -